Model Exported from COBRA Toolbox (emilpaulitz/PCM): MetaCyc:L-histidine biosynthesis
Organism: an organism or community that the file does not name
13 reactions and 6 genes.

- Diphosphate, Pyrophosphate + 1-(5-Phospho-D-ribosyl)-ATP + 3.84815 prot_G00085 -> Adenosine 5-triphosphate + 6 H+, proton + 5-Phosphoribosyl 1-pyrophosphate in the chloroplast. 1-(5-phospho-D-ribosyl)-ATP:diphosphate phospho-alpha-D-ribosyl-transferase (EC 2.4.2.17), encoded by ATBur_0_1G18590. Rhea 18473, 18474; KEGG R01071; MetaNetX MNXR153057.
- Adenosine 5-triphosphate + 6 H+, proton + 5-Phosphoribosyl 1-pyrophosphate + 3.84815 prot_G00085 -> Diphosphate, Pyrophosphate + 1-(5-Phospho-D-ribosyl)-ATP in the chloroplast. 1-(5-phospho-D-ribosyl)-ATP:diphosphate phospho-alpha-D-ribosyl-transferase (reversible) (EC 2.4.2.17), encoded by ATBur_0_1G18590. Rhea 18473, 18474; KEGG R01071; MetaNetX MNXR153057.
- Diphosphate, Pyrophosphate + 1-(5-Phospho-D-ribosyl)-ATP + 3.81934 prot_G00148 -> Adenosine 5-triphosphate + 6 H+, proton + 5-Phosphoribosyl 1-pyrophosphate in the chloroplast. 1-(5-phospho-D-ribosyl)-ATP:diphosphate phospho-alpha-D-ribosyl-transferase (EC 2.4.2.17), encoded by ATBur_0_1G52120. Rhea 18473, 18474; KEGG R01071; MetaNetX MNXR153057.
- Adenosine 5-triphosphate + 6 H+, proton + 5-Phosphoribosyl 1-pyrophosphate + 3.81934 prot_G00148 -> Diphosphate, Pyrophosphate + 1-(5-Phospho-D-ribosyl)-ATP in the chloroplast. 1-(5-phospho-D-ribosyl)-ATP:diphosphate phospho-alpha-D-ribosyl-transferase (reversible) (EC 2.4.2.17), encoded by ATBur_0_1G52120. Rhea 18473, 18474; KEGG R01071; MetaNetX MNXR153057.
- H2O, water + 1-(5-Phospho-D-ribosyl)-ATP + 0.44804 prot_standard -> Diphosphate, Pyrophosphate + 3 H+, proton + Phosphoribosyl-AMP in the chloroplast. Phosphoribosyl-ATP pyrophosphohydrolase (EC 3.6.1.31), no gene assigned. Rhea 22828, 22829; KEGG R04035; MetaNetX MNXR146121.
- alpha-Ketoglutarate, 2-Oxoglutarate + H+, proton + L-Histidinol phosphate + 0.0254903 prot_G00102 -> Glutamate + 3-(Imidazol-4-yl)-2-oxopropyl phosphate in the chloroplast. 5-Amino-2-oxopentanoate:2-oxoglutarate aminotransferase (EC 2.6.1.9), encoded by ATBur_0_1G64140. Rhea 23744, 23745; KEGG R03243; MetaNetX MNXR95852.
- Glutamate + 3-(Imidazol-4-yl)-2-oxopropyl phosphate + 0.00350287 prot_G00102 -> alpha-Ketoglutarate, 2-Oxoglutarate + H+, proton + L-Histidinol phosphate in the chloroplast. 5-Amino-2-oxopentanoate:2-oxoglutarate aminotransferase (reversible) (EC 2.6.1.9), encoded by ATBur_0_1G64140. Rhea 23744, 23745; KEGG R03243; MetaNetX MNXR95852.
- H2O, water + L-Histidinol phosphate + 0.44804 prot_standard -> Orthophosphate + 2 H+, proton + L-histidinol in the chloroplast. L-histidinol-phosphate phosphohydrolase (EC 3.1.3.15), no gene assigned. Rhea 14465, 14466; KEGG R03013; MetaNetX MNXR100642.
- H2O, water + Phosphoribosyl-AMP + 0.44804 prot_standard -> 5-(5-Phospho-D-ribosylaminoformimino)-1-(5-phosphoribosyl)-imidazole-4-carboxamide in the chloroplast. 1-(5-phospho-D-ribosyl)-AMP 1,6-hydrolase (EC 3.5.4.19), no gene assigned. Rhea 20049, 20050; KEGG R04037; MetaNetX MNXR146119.
- 5-(5-Phospho-D-ribosylaminoformimino)-1-(5-phosphoribosyl)-imidazole-4-carboxamide + 0.44804 prot_standard -> N-(5'-Phospho-D-1'-ribulosylformimino)-5-amino-1-(5''-phospho-D-ribosyl)-4-imidazolecarboxamide in the chloroplast. N-(5'-phospho-D-ribosylformimino)-5-amino-1- (5''-phospho-D-ribosyl)-4-imidazolecarboxamide ketol-isomerase; (EC 5.3.1.16), no gene assigned. Rhea 15469, 15470; KEGG R04640; MetaNetX MNXR103169.
- Glutamine + N-(5'-Phospho-D-1'-ribulosylformimino)-5-amino-1-(5''-phospho-D-ribosyl)-4-imidazolecarboxamide + 1.81741 prot_G01106 -> Glutamate + 3 H+, proton + D-erythro-1-(Imidazol-4-yl)glycerol 3-phosphate + 5-amino-1-(5-phospho-D-ribosyl)imidazole-4-carboxamide in the chloroplast. 5-[(5-phospho-1-deoxy-D-ribulos-1-ylamino)methylideneamino]-1-(5-phospho-beta-D-ribosyl)imidazole-4-carboxamide D-erythro-1-(imidazol-4-yl)glycerol 3-phosphate-lyase (L-glutamine-hydrolysing; 5-amino-1-(5-phospho-beta-D-ribosyl)imidazole-4-carboxamide-forming) (EC 4.3.2.10), encoded by ATBur_0_4G34050. Rhea 24793, 24794; KEGG R04558; MetaNetX MNXR188249.
- D-erythro-1-(Imidazol-4-yl)glycerol 3-phosphate + 0.00677861 prot_G00695 -> H2O, water + 3-(Imidazol-4-yl)-2-oxopropyl phosphate in the chloroplast. D-erythro-1-(Imidazol-4-yl)glycerol 3-phosphate hydro-lyase (EC 4.2.1.19), encoded by ATBur_0_3G31670. Rhea 11040, 11041; KEGG R03457; MetaNetX MNXR100813.
- D-erythro-1-(Imidazol-4-yl)glycerol 3-phosphate + 0.00680722 prot_G01173 -> H2O, water + 3-(Imidazol-4-yl)-2-oxopropyl phosphate in the chloroplast. D-erythro-1-(Imidazol-4-yl)glycerol 3-phosphate hydro-lyase (EC 4.2.1.19), encoded by ATBur_0_4G22170. Rhea 11040, 11041; KEGG R03457; MetaNetX MNXR100813.

Genes: ATBur_0_1G18590, ATBur_0_1G52120, ATBur_0_1G64140, ATBur_0_3G31670, ATBur_0_4G22170, ATBur_0_4G34050